One subsystem of Unknown_SEED_model (yw595/SEED), a genome-scale metabolic model of Escherichia coli B41: 4 reactions and 6 genes.
The model file names no subsystems; reactions are grouped by the subsystem or pathway that their identifiers have in BiGG, VMH, KEGG or MetaCyc, so a group may be only a fragment of its pathway.

1. (S)-3-Hydroxybutanoyl-CoA:NAD+ oxidoreductase, EC 1.1.1.35
   NAD + (S)-3-Hydroxybutyryl-CoA ⇌ NADH + H+ + Acetoacetyl-CoA  (cytosol)
   Genes: (peg.4991) or (peg.3323)

2. Acetyl-CoA:acetyl-CoA C-acetyltransferase, EC 2.3.1.9
   2 Acetyl-CoA ⇌ CoA + Acetoacetyl-CoA  (cytosol)
   Genes: (peg.3830) or (peg.4990) or (peg.3324) or (peg.3196) or (peg.4990) or (peg.3324)

3. (S)-3-Hydroxybutanoyl-CoA 3-epimerase, EC 5.1.2.3
   (S)-3-Hydroxybutyryl-CoA ⇌ (R)-3-Hydroxybutanoyl-CoA  (cytosol)
   Genes: (peg.4991) or (peg.3323)

4. (S)-3-Hydroxybutanoyl-CoA hydro-lyase, EC 4.2.1.17
   (S)-3-Hydroxybutyryl-CoA ⇌ H2O + Crotonyl-CoA  (cytosol)
   Genes: (peg.4991) or (peg.3323)

Genes: peg.4991, peg.3323, peg.3830, peg.4990, peg.3324, peg.3196

Subsystem: Fatty Acid Degradation